Cardiolipin Biosynthesis CL(a-13:0/a-15:0/i-17:0/i-12:0)[rac] (SMP0543679)

Organism: Bos taurus
Category: Metabolite Pathway / Metabolic
Propagated by homology from SMP0360693

Description:
Cardiolipin (CL) is an important component of the inner mitochondrial membrane where it constitutes about 20% of the total lipid composition. It is essential for the optimal function of numerous enzymes that are involved in mitochondrial energy metabolism (Wikipedia). Cardiolipin biosynthesis occurs mainly in the mitochondria, but there also exists an alternative synthesis route for CDP-diacylglycerol that takes place in the endoplasmic reticulum. This second route may supplement this pathway. All membrane-localized enzymes are coloured dark green in the image. First, dihydroxyacetone phosphate (or glycerone phosphate) from glycolysis is used by the cytosolic enzyme glycerol-3-phosphate dehydrogenase [NAD(+)] to synthesize sn-glycerol 3-phosphate. Second, the mitochondrial outer membrane enzyme glycerol-3-phosphate acyltransferase esterifies an acyl-group to the sn-1 position of sn-glycerol 3-phosphate to form 1-acyl-sn-glycerol 3-phosphate (lysophosphatidic acid or LPA). Third, the enzyme 1-acyl-sn-glycerol-3-phosphate acyltransferase converts LPA into phosphatidic acid (PA or 1,2-diacyl-sn-glycerol 3-phosphate) by esterifying an acyl-group to the sn-2 position of the glycerol backbone. PA is then transferred to the inner mitochondrial membrane to continue cardiolipin synthesis. Fourth, magnesium-dependent phosphatidate cytidylyltransferase catalyzes the conversion of PA into CDP-diacylglycerol. Fifth, CDP-diacylglycerol--glycerol-3-phosphate 3-phosphatidyltransferase synthesizes phosphatidylglycerophosphate (PGP). Sixth, phosphatidylglycerophosphatase and protein-tyrosine phosphatase dephosphorylates PGP to form phosphatidylglycerol (PG). Last, cardiolipin synthase catalyzes the synthesis of cardiolipin by transferring a phosphatidyl group from a second CDP-diacylglycerol to PG. It requires a divalent metal cation cofactor.

Reactions among these elements:
1. Dihydroxyacetone phosphate + NADH => Glycerol 3-phosphate + NAD; catalysed by Glycerol-3-phosphate dehydrogenase [NAD(+)], cytoplasmic (GPD1)
2. Anteisotridecanoyl-CoA + Glycerol 3-phosphate => Coenzyme A + LysoPA(a-13:0/0:0); catalysed by Glycerol-3-phosphate acyltransferase
3. LysoPA(a-13:0/0:0) + Anteisopentadecanoyl-CoA => PA(a-13:0/a-15:0) + Coenzyme A; catalysed by 1-Acyl-sn-glycerol-3-phosphate acyltransferase epsilon
4. Cytidine triphosphate + PA(a-13:0/a-15:0) => Pyrophosphate + CDP-DG(a-13:0/a-15:0); catalysed by Phosphatidate cytidylyltransferase 2
5. CDP-DG(a-13:0/a-15:0) + Glycerol 3-phosphate => PGP(a-13:0/a-15:0) + Cytidine monophosphate; catalysed by CDP-diacylglycerol--glycerol-3-phosphate 3-phosphatidyltransferase, mitochondrial

Proteins:
Glycerol-3-phosphate dehydrogenase [NAD(+)], cytoplasmic (GPD1, Q5EA88); Glycerol-3-phosphate dehydrogenase [NAD(+)], cytoplasmic (GPD1, Q2HJE6); Phosphatidate cytidylyltransferase 2 (CDS2, A0JNC1); CDP-diacylglycerol--glycerol-3-phosphate 3-phosphatidyltransferase, mitochondrial (PGS1, Q2KJ28); Glycerol-3-phosphate acyltransferase; 1-Acyl-sn-glycerol-3-phosphate acyltransferase epsilon; Phosphatidylglycerophosphatase and protein-tyrosine phosphatase 1; Cardiolipin synthase

Genes in the diagram:
GPAM, AGPAT4, PTPMT1, CRLS1

Metabolites:
Anteisopentadecanoyl-CoA; Anteisotridecanoyl-CoA; CDP-DG(a-13:0/a-15:0); CDP-DG(i-17:0/i-12:0); Coenzyme A; Cytidine monophosphate; Cytidine triphosphate; Dihydroxyacetone phosphate; Glycerol 3-phosphate; Hydrogen Ion; LysoPA(a-13:0/0:0); NAD; NADH; PA(a-13:0/a-15:0); PG(16:0/16:0); PGP(a-13:0/a-15:0); Phosphate; Pyrophosphate; Water

References:
PMID 16305752, PMID 16276094, PMID 19393038